912594.4 (emmamglass/ProbioticsAndWomensHealth): Pyrimidine metabolism
Organism: Mycolicibacterium iranicum
63 reactions and 68 genes.
The model file names no subsystems; reactions are grouped by the subsystem or pathway that their identifiers have in BiGG, VMH, KEGG or MetaCyc, so a group may be only a fragment of its pathway.
Identifiers like cai:Caci_8742 are KEGG genes, often of other species, which seem to stand in for this genome's matching genes.

1. Ureidoacrylate Amidohydrolase, EC 3.5.1.110
   (2Z)-3-(carbamoylamino)prop-2-enoate + H2O → (2Z)-3-aminoprop-2-enoate + H+ + Carbamate  (cytosol)
   Genes: cai:Caci_8742 or ntp:CRH09_25515 or sen:SACE_1113 or mop:Mesop_5962

2. (Z)-3-ureidoacrylate-peracid amidohydrolase, EC 3.5.1.-, 3.5.1.110
   (2Z)-3-(carbamoylamino)prop-2-eneperoxoic acid + H2O ⇌ (2Z)-3-aminoprop-2-eneperoxoic acid + Carbamate + H+  (cytosol)
   Genes: cai:Caci_8742 or ntp:CRH09_25515 or sen:SACE_1113 or mop:Mesop_5962

3. R09983, EC 3.5.1.-
   H2O + H+ + (2Z)-3-aminoprop-2-enoate ⇌ NH3 + 3-Oxopropanoate  (cytosol)
   Genes: pde:Pden_1042

4. 3-Hydroxypropionate:Nadp+ Oxidoreductase, EC 1.1.1.-, 1.1.1.298
   Hydracrylic acid + NADP ⇌ 3-Oxopropanoate + NADPH + H+  (cytosol)
   Genes: mbd:MEBOL_003541 or tfo:BFO_2016 or mesw:A9K65_014195 or cig:E7741_02650 or ksd:KS2013_198 or afd:Alfi_1752 or toq:HCG51_26290 or gbm:Gbem_2261

5. 5-Methylcytosine aminohydrolase, EC 3.5.4.1
   5-Methylcytosine + H2O + H+ ⇌ Thymine + NH3  (cytosol)
   Genes: mauu:NCTC10437_03802 or sfa:Sfla_2548

6. Thymidine:Phosphate Deoxy-Alpha-D-Ribosyltransferase, EC 2.4.2.2, 2.4.2.4
   Phosphate + Thymidine ⇌ deoxyribose-1-phosphate + Thymine  (cytosol)
   Genes: mauu:NCTC10437_01302

7. deoxyuridine:orthophosphate 2-deoxy-D-ribosyltransferase, EC 2.4.2.1, 2.4.2.23, 2.4.2.3
   Deoxyuridine + Phosphate ⇌ Uracil + deoxyribose-1-phosphate  (cytosol)
   Genes: mauu:NCTC10437_01313 or mauu:NCTC10437_01302

8. UMP diphosphorylase, EC 2.4.2.9
   PRPP + Uracil → PPi + H+ + UMP  (cytosol)
   Genes: mauu:NCTC10437_02841 or msp:Mspyr1_42460 or mva:Mvan_2659

9. Ump Kinase, EC 2.7.4.14, 2.7.4.22, 2.7.4.4
   ATP + H+ + UMP ⇌ ADP + UDP  (cytosol)
   Genes: mauu:NCTC10437_03122 or mauu:NCTC10437_02078

10. Rxnqt-4150, EC 3.1.3.5
   H2O + UMP → Phosphate + Uridine  (cytosol)
   Genes: bana:BARAN1_0251 or mthn:4412656_04663

11. Cytidine Deaminase, EC 3.5.4.5
   Cytidine + H2O + H+ ⇌ Uridine + NH3  (cytosol)
   Genes: mcb:Mycch_1201 or dau:Daud_2046

12. ITP:uridine 5'-phosphotransferase, EC 2.7.1.48
   ITP + Uridine ⇌ H+ + IDP + UMP  (cytosol)
   Genes: dfs:HGD76_05400

13. ITP:cytidine 5'-phosphotransferase, EC 2.7.1.48
   ITP + Cytidine ⇌ CMP + H+ + IDP  (cytosol)
   Genes: dfs:HGD76_05400

14. dUTP:uridine 5'-phosphotransferase, EC 2.7.1.48
   Uridine + dUTP ⇌ H+ + UMP + dUDP  (cytosol)
   Genes: dfs:HGD76_05400

15. dGTP:uridine 5'-phosphotransferase, EC 2.7.1.48
   dGTP + Uridine ⇌ H+ + UMP + dGDP  (cytosol)
   Genes: dfs:HGD76_05400

16. GTP:uridine 5'-phosphotransferase, EC 2.7.1.48
   GTP + Uridine ⇌ GDP + H+ + UMP  (cytosol)
   Genes: dfs:HGD76_05400

17. UTP:uridine 5'-phosphotransferase, EC 2.7.1.48
   UTP + Uridine ⇌ UDP + H+ + UMP  (cytosol)
   Genes: dfs:HGD76_05400

18. dCTP:uridine 5'-phosphotransferase, EC 2.7.1.48
   Uridine + dCTP ⇌ H+ + UMP + dCDP  (cytosol)
   Genes: dfs:HGD76_05400

19. dTTP:uridine 5'-phosphotransferase, EC 2.7.1.48
   Uridine + TTP ⇌ H+ + UMP + dTDP  (cytosol)
   Genes: dfs:HGD76_05400

20. ATP:uridine 5'-phosphotransferase, EC 2.7.1.48
   ATP + Uridine ⇌ ADP + H+ + UMP  (cytosol)
   Genes: dfs:HGD76_05400

21. dATP:uridine 5'-phosphotransferase, EC 2.7.1.48
   dATP + Uridine ⇌ H+ + UMP + dADP  (cytosol)
   Genes: dfs:HGD76_05400

22. dATP:cytidine 5'-phosphotransferase, EC 2.7.1.48
   dATP + Cytidine ⇌ CMP + H+ + dADP  (cytosol)
   Genes: dfs:HGD76_05400

23. Thymidylate Kinase, EC 2.7.4.12, 2.7.4.13, 2.7.4.9
   ATP + H+ + dTMP ⇌ dTDP + ADP  (cytosol)
   Genes: ace:Acel_1971 or mauu:NCTC10437_01457

24. Dtdp Phosphotransferase, EC 2.7.4.6
   ATP + dTDP ⇌ ADP + TTP  (cytosol)
   Genes: mgi:Mflv_2633

25. dTTP:cytidine 5'-phosphotransferase, EC 2.7.1.48
   TTP + Cytidine ⇌ CMP + H+ + dTDP  (cytosol)
   Genes: dfs:HGD76_05400

26. 2'-Deoxycytidine diphosphate:oxidized-thioredoxin 2'-oxidoreductase, EC 1.17.4.1
   CDP + trdrd ⇌ dCDP + H2O + trdox  (cytosol)
   Genes: pml:ATP_00187 or mauu:NCTC10437_03350 or msp:Mspyr1_36480 or mva:Mvan_2060

27. Cytidylate Kinase, EC 2.7.4.14, 2.7.4.25
   dCMP + ATP + H+ ⇌ ADP + dCDP  (cytosol)
   Genes: mauu:NCTC10437_03122

28. Dcdp Phosphotransferase, EC 2.7.4.6
   ATP + dCDP ⇌ ADP + dCTP  (cytosol)
   Genes: mgi:Mflv_2633

29. Dctp Deaminase, EC 3.5.4.13
   dCTP + H2O + H+ ⇌ NH3 + dUTP  (cytosol)
   Genes: mcb:Mycch_0378

30. Dutp Pyrophosphatase, EC 3.6.1.19, 3.6.1.23
   dUTP + H2O → dUMP + PPi + 2 H+  (cytosol)
   Genes: gct:GC56T3_0826 or mva:Mvan_4776 or mva:Mvan_2467 or mva:Mvan_4286

31. 5,10-Methylenetetrahydrofolate:dUMP C-methyltransferase, EC 2.1.1.45
   5-10-Methylenetetrahydrofolate + dUMP → dTMP + Dihydrofolate  (cytosol)
   Genes: mva:Mvan_2380

32. 5'-nucleotidase (dTMP), EC 3.1.3.35, 3.1.3.5
   H2O + dTMP → Thymidine + Phosphate  (cytosol)
   Genes: bana:BARAN1_0251 or mthn:4412656_04663

33. 5,10-Methylenetetrahydrofolate,Nadph:Dump C-Methyltransferase, EC 2.1.1.148
   5-10-Methylenetetrahydrofolate + dUMP + FADH2 ⇌ FAD + Tetrahydrofolate + dTMP  (cytosol)
   Genes: mva:Mvan_2386

34. ATP:dUMP phosphotransferase, EC 2.7.4.4, 2.7.4.9
   ATP + H+ + dUMP ⇌ ADP + dUDP  (cytosol)
   Genes: ace:Acel_1971 or mauu:NCTC10437_01457

35. 2'-Deoxyuridine 5'-diphosphate:oxidized-thioredoxin, EC 1.17.4.1
   UDP + trdrd ⇌ dUDP + H2O + trdox  (cytosol)
   Genes: pml:ATP_00187 or mauu:NCTC10437_03350 or msp:Mspyr1_36480 or mva:Mvan_2060

36. Dudp Phosphotransferase, EC 2.7.4.6
   ATP + dUDP ⇌ ADP + dUTP  (cytosol)
   Genes: mgi:Mflv_2633

37. dUTP:cytidine 5'-phosphotransferase, EC 2.7.1.48
   dUTP + Cytidine ⇌ CMP + H+ + dUDP  (cytosol)
   Genes: dfs:HGD76_05400

38. Thioredoxin Reductase (Nadph), EC 1.6.4.5, 1.8.1.9
   NADPH + H+ + trdox ⇌ NADP + trdrd  (cytosol)
   Genes: god:GKZ92_03440 or nad:NCTC11293_04798 or mva:Mvan_2740 or mauu:NCTC10437_01154 or mjl:Mjls_5689 or als:DJ013_09875 or mcb:Mycch_5318 or myn:MyAD_13165 or gom:D7316_02706 or coh:EAV92_17575

39. 5'-Nucleotidase (Dump), EC 3.1.3.5
   H2O + dUMP → Phosphate + Deoxyuridine  (cytosol)
   Genes: bana:BARAN1_0251 or mthn:4412656_04663

40. Deoxycytidine aminohydrolase, EC 3.5.4.14, 3.5.4.5
   Deoxycytidine + H2O + H+ ⇌ NH3 + Deoxyuridine  (cytosol)
   Genes: mcb:Mycch_1201 or dau:Daud_2046

41. dCTP:cytidine 5'-phosphotransferase, EC 2.7.1.48
   dCTP + Cytidine ⇌ CMP + H+ + dCDP  (cytosol)
   Genes: dfs:HGD76_05400

42. dGTP:cytidine 5'-phosphotransferase, EC 2.7.1.48
   dGTP + Cytidine ⇌ CMP + H+ + dGDP  (cytosol)
   Genes: dfs:HGD76_05400

43. Uracil,Fmnh2:Oxygen Oxidoreductase (Uracil Hydroxylating, Ring-Opening), EC 1.14.99.46
   O2 + Uracil + FMNH2 → (2Z)-3-(carbamoylamino)prop-2-eneperoxoic acid + FMN  (cytosol)
   Genes: psea:WY02_01035 or cfh:C1707_01770 or sqz:FQU76_31570

44. Cytosine aminohydrolase, EC 3.5.4.1
   Cytosine + H2O + H+ → Uracil + NH3  (cytosol)
   Genes: mauu:NCTC10437_03802 or sfa:Sfla_2548

45. CARBPSYN-RXN, EC 6.3.5.5
   H2O + 2 ATP + L-Glutamine + H2CO3 → Carbamoylphosphate + 2 ADP + Phosphate + L-Glutamate + 2 H+  (cytosol)
   Genes: mvq:MYVA_2566 or mvq:MYVA_2565 or haxi:HAALTHF_04080n or pit:PIN17_A1327 or fsy:FsymDg_3316

46. ASPCARBTRANS-RXN, EC 2.1.3.2
   L-Aspartate + Carbamoylphosphate → Phosphate + H+ + N-Carbamoyl-L-aspartate  (cytosol)
   Genes: mgi:Mflv_3747

47. Dihydroorotase, EC 3.5.2.3
   N-Carbamoyl-L-aspartate + H+ ⇌ S-Dihydroorotate + H2O  (cytosol)
   Genes: cub:BJK06_00365 or mvq:MYVA_2563

48. (S)-dihydroorotate:quinone oxidoreductase, EC 1.3.5.2
   S-Dihydroorotate + Chinone ⇌ Orotate + Quinol  (cytosol)
   Genes: mva:Mvan_3487

49. OPRT, EC 2.4.2.10
   PPi + H+ + Orotidylic acid ⇌ Orotate + PRPP  (cytosol)
   Genes: mva:Mvan_5738

50. P1,P4-Bis(5'-Uridyl)-Tetraphosphate Uridylohydrolase, EC 3.6.1.17
   UppppU + H2O → UTP + H+ + UMP  (cytosol)
   Genes: tth:TT_C1859 or ruk:A4V00_00475

51. CTP synthase, EC 6.3.4.2
   L-Glutamine + H2O + ATP + UTP → CTP + ADP + Phosphate + L-Glutamate + 2 H+  (cytosol)
   Genes: mgi:Mflv_3502

52. CTP aminohydrolase, EC 3.5.4.13
   H2O + CTP + H+ ⇌ NH3 + UTP  (cytosol)
   Genes: mcb:Mycch_0378

53. Utp:Ammonia Ligase (Adp-Forming), EC 6.3.4.2
   ATP + NH3 + UTP → ADP + Phosphate + CTP + 2 H+  (cytosol)
   Genes: mgi:Mflv_3502

54. ATP:CDP phosphotransferase, EC 2.7.4.6
   ATP + CDP ⇌ ADP + CTP  (cytosol)
   Genes: mgi:Mflv_2633

55. ATP:UDP phosphotransferase, EC 2.7.4.6
   ATP + UDP ⇌ ADP + UTP  (cytosol)
   Genes: mgi:Mflv_2633

56. UTP:cytidine 5'-phosphotransferase, EC 2.7.1.48
   UTP + Cytidine ⇌ UDP + CMP + H+  (cytosol)
   Genes: dfs:HGD76_05400

57. ODCase, EC 4.1.1.23
   Orotidylic acid + H+ → CO2 + UMP  (cytosol)
   Genes: mcb:Mycch_2400

58. Cytidylate Kinase, EC 2.7.4.14, 2.7.4.25
   ATP + CMP + H+ ⇌ ADP + CDP  (cytosol)
   Genes: mauu:NCTC10437_03122

59. 5'-Nucleotidase (Dcmp), EC 3.1.3.-, 3.1.3.5
   H2O + dCMP → Phosphate + Deoxycytidine  (cytosol)
   Genes: bana:BARAN1_0251 or mthn:4412656_04663

60. Cytidine-5'-Monophosphate Phosphohydrolase, EC 3.1.3.5, 3.1.3.91
   H2O + CMP → Phosphate + Cytidine  (cytosol)
   Genes: bana:BARAN1_0251 or mthn:4412656_04663

61. ATP:cytidine 5'-phosphotransferase, EC 2.7.1.-, 2.7.1.213, 2.7.1.48
   ATP + Cytidine ⇌ ADP + CMP + H+  (cytosol)
   Genes: dfs:HGD76_05400

62. GTP:cytidine 5'-phosphotransferase, EC 2.7.1.-, 2.7.1.48
   GTP + Cytidine ⇌ GDP + CMP + H+  (cytosol)
   Genes: dfs:HGD76_05400

63. Atp:2'-Deoxy-5-Hydroxymethylcytidine-5'-Diphosphate Phosphotransferase, EC 2.7.4.6
   2'-Deoxy-5-hydroxymethylcytidine-5'-diphosphate + ATP ⇌ 2'-Deoxy-5-hydroxymethylcytidine-5'-triphosphate + ADP  (cytosol)
   Genes: mgi:Mflv_2633

Genes: cai:Caci_8742, ntp:CRH09_25515, sen:SACE_1113, mop:Mesop_5962, mauu:NCTC10437_03802, sfa:Sfla_2548, gct:GC56T3_0826, mva:Mvan_4776, mva:Mvan_2467, mva:Mvan_4286, mgi:Mflv_3502, mvq:MYVA_2566, mvq:MYVA_2565, haxi:HAALTHF_04080n, pit:PIN17_A1327, fsy:FsymDg_3316, mbd:MEBOL_003541, tfo:BFO_2016, mesw:A9K65_014195, cig:E7741_02650, ksd:KS2013_198, afd:Alfi_1752, toq:HCG51_26290, gbm:Gbem_2261, pml:ATP_00187, mauu:NCTC10437_03350, msp:Mspyr1_36480, mva:Mvan_2060, god:GKZ92_03440, nad:NCTC11293_04798, mva:Mvan_2740, mauu:NCTC10437_01154, mjl:Mjls_5689, als:DJ013_09875, mcb:Mycch_5318, myn:MyAD_13165, gom:D7316_02706, coh:EAV92_17575, mva:Mvan_2380, mauu:NCTC10437_01313, mauu:NCTC10437_01302, mauu:NCTC10437_02841, msp:Mspyr1_42460, mva:Mvan_2659, psea:WY02_01035, cfh:C1707_01770, sqz:FQU76_31570, cub:BJK06_00365, mvq:MYVA_2563, ace:Acel_1971, mauu:NCTC10437_01457, mcb:Mycch_1201, dau:Daud_2046, tth:TT_C1859, ruk:A4V00_00475, mgi:Mflv_3747, mcb:Mycch_2400, mauu:NCTC10437_03122, mauu:NCTC10437_02078, bana:BARAN1_0251, mthn:4412656_04663, mva:Mvan_5738, mva:Mvan_3487, mva:Mvan_2386, mcb:Mycch_0378, pde:Pden_1042, mgi:Mflv_2633, dfs:HGD76_05400